One subsystem of Path2Models BMID000000140949, a genome-scale metabolic model of Anaerolinea thermophila (strain DSM 14523 / JCM 11388 / NBRC 100420 / UNI-1): 2 reactions and 2 genes.
The model assigns no subsystems; reactions are grouped by the KEGG pathway of their KEGG reaction, so a group may be only a fragment of its pathway. Arrows are two-way because the pipeline did not curate directions.

1. acetyl-CoA:acetoacetyl-CoA C-acetyltransferase (thioester-hydrolysing, carboxymethyl-forming), EC 2.3.3.10, 4.1.3.5
   H(+) + CoA + (3S)-3-hydroxy-3-methylglutaryl-CoA(5-) <=> acetoacetyl-CoA(4-) + H2O + acetyl-CoA(4-)  (intracellular)
   Genes: ANT_28810

2. Acetyl-CoA:acetyl-CoA C-acetyltransferase, EC 2.3.1.16, 2.3.1.9
   CoA + acetoacetyl-CoA(4-) <=> 2 acetyl-CoA(4-)  (intracellular)
   Genes: ANT_17310

Genes: ANT_17310, ANT_28810

Subsystem: Synthesis and degradation of ketone bodies